AGORA2 Acinetobacter baumannii AB TG27339: Vitamin B6 metabolism
Organism: Acinetobacter baumannii AB TG27339
10 reactions and 8 genes.

1. Erythrose 4-phosphate dehydrogenase, EC 1.2.1.72
   D-Erythrose 4-phosphate + H2O + NAD+ <-> 4-Phospho-D-erythronate + 2 H+ + NADH  (cytosol)
   Genes: 1221287.3.543.peg
   MetaNetX MNXR1822

2. Erythronate 4-phosphate (4per) dehydrogenase, EC 1.1.1.290
   4-Phospho-D-erythronate + NAD+ <-> H+ + NADH + 2-Oxo-3-hydroxy-4-phosphobutanoate  (cytosol)
   Genes: 1221287.3.2220_3.peg
   MetaNetX MNXR4160

3. O-Phospho-4-hydroxy-L-threonine:2-oxoglutarate aminotransferase, EC 2.6.1.52
   L-glutamate + 2-Oxo-3-hydroxy-4-phosphobutanoate <-> 2-Oxoglutarate + O-Phospho-4-hydroxy-L-threonine  (cytosol)
   Genes: 1221287.3.2197.peg
   MetaNetX MNXR32039

4. 4-Hydroxy-L-threonine synthase, EC 4.2.3.1
   H2O + O-Phospho-4-hydroxy-L-threonine -> 4-Hydroxy-L-threonine + phosphate  (cytosol)
   Genes: B784_RS0107745
   MetaNetX MNXR239

5. NAD-dependent threonine 4-phosphate dehydrogenase, EC 1.1.1.262
   NAD+ + O-Phospho-4-hydroxy-L-threonine <-> 2-Amino-3-oxo-4-phosphonooxybutyrate + H+ + NADH  (cytosol)
   Genes: 1221287.3.965_6.peg
   MetaNetX MNXR85368

6. pyridoxine 5-phosphate synthase, EC 2.6.99.2
   3-Amino-2-oxopropyl phosphate + 1-deoxy-D-xylulose 5-phosphate -> 2 H2O + H+ + Pyridoxine 5-phosphate + phosphate  (cytosol)
   Genes: 1221287.3.2295.peg
   MetaNetX MNXR8716

7. Pyridoxine 5-Phosphate Oxidase, EC 1.4.3.5
   O2 + Pyridoxine 5-phosphate -> Hydrogen peroxide + Pyridoxal 5-phosphate  (cytosol)
   Genes: 1221287.3.1291.peg
   MetaNetX MNXR4138

8. pyridoxine 5-phosphate oxidase (anaerboic, EC 1.4.3.5
   NAD+ + Pyridoxine 5-phosphate -> H+ + NADH + Pyridoxal 5-phosphate  (cytosol)

9. Pyridoxine biosynthesis glutamine amidotransferase, EC 2.4.2.-
   Glyceraldehyde 3-phosphate + L-glutamine + D-ribulose 5-phosphate(2-) -> L-glutamate + 3 H2O + H+ + phosphate + Pyridoxal 5-phosphate  (cytosol)
   MetaNetX MNXR79873

10. Pyridoxamine 5-Phosphate Oxidase, EC 1.4.3.5
   H2O + O2 + Pyridoxamine 5-phosphate -> Hydrogen peroxide + Ammonium + Pyridoxal 5-phosphate  (cytosol)
   Genes: B784_RS0106680
   MetaNetX MNXR84084